One subsystem of AGORA2 Escherichia coli DEC10F, a genome-scale metabolic model of Escherichia coli DEC10F, version 2.01: 13 reactions and 11 genes.

1. ATP:Pantothenate 4-Phosphotransferase, EC 2.7.1.33
   ATP + pantetheine <-> ADP + proton + Pantetheine 4-phosphate  (cytosol)
   Genes: 868185.3.5951_7.peg

2. Phosphopantetheine Adenylyltransferase (Ec 2.7.7.3)
   ATP + proton + Pantetheine 4-phosphate -> Dephospho-CoA + Diphosphate  (cytosol)
   Genes: 868185.3.5291_15.peg

3. Dephospho Coenzyme A Kinase, EC 2.7.1.24
   ATP + Dephospho-CoA -> ADP + Coenzyme A + proton  (cytosol)
   Genes: 868185.3.375_12.peg

4. 2 dehydropantoate formaldehyde lyase 3 methyl 2 oxobutanoate forming
   2-Dehydropantoate <-> 3-methyl-2-oxobutanoate + formaldehyde  (cytosol)
   Genes: BD14_RS02085

5. 3-methyl-2-oxobutanoate hydroxymethyltransferase, EC 2.1.2.11
   3-methyl-2-oxobutanoate + Water + 5,10-Methylenetetrahydrofolate -> 2-Dehydropantoate + 5,6,7,8-Tetrahydrofolate  (cytosol)
   Genes: 868185.3.406.peg

6. 2-dehydropantoate 2-reductase, EC 1.1.1.169
   2-Dehydropantoate + proton + Nicotinamide adenine dinucleotide phosphate - reduced -> Nicotinamide adenine dinucleotide phosphate + (R)-Pantoate  (cytosol)
   Genes: 868185.3.776.peg

7. pantothenate synthase, EC 6.3.2.1
   beta-alanine + ATP + (R)-Pantoate -> AMP + proton + (R)-Pantothenate + Diphosphate  (cytosol)
   Genes: 868185.3.405.peg

8. Pantothenate Kinase, EC 2.7.1.33
   ATP + (R)-Pantothenate -> D-4-Phosphopantothenate + ADP + proton  (cytosol)
   Genes: 868185.3.5951_7.peg

9. Phosphopantothenate-Cysteine Ligase, EC 6.3.2.-, 6.3.2.5
   D-4-Phosphopantothenate + ATP + L-cysteine -> N-((R)-4-Phosphopantothenoyl)-L-cysteine + AMP + proton + Diphosphate  (cytosol)
   Genes: BD14_RS02885

10. Phosphopantothenoylcysteine Decarboxylase, EC 4.1.1.36
   N-((R)-4-Phosphopantothenoyl)-L-cysteine + proton -> Carbon dioxide + Pantetheine 4-phosphate  (cytosol)
   Genes: 868185.3.5286.peg

11. (R)-4-Phosphopantothenate:L-Cysteine Ligase Ec:6.3.2.5
   D-4-Phosphopantothenate + CTP + L-cysteine -> N-((R)-4-Phosphopantothenoyl)-L-cysteine + CMP + proton + Diphosphate  (cytosol)
   Genes: 868185.3.5286.peg

12. acyl-carrier protein synthase, EC 2.7.8.7
   apoprotein + Coenzyme A -> acyl carrier protein + proton + adenosine 3,5-bismonophosphate(4-)  (cytosol)
   Genes: BD14_RS09840

13. [acyl-carrier-protein] phosphodiesterase, EC 3.1.4.14
   acyl carrier protein + Water -> apoprotein + proton + Pantetheine 4-phosphate  (cytosol)
   Genes: BD14_RS23095

Genes: BD14_RS02085, BD14_RS09840, BD14_RS23095, 868185.3.375_12.peg, 868185.3.776.peg, 868185.3.406.peg, 868185.3.405.peg, 868185.3.5951_7.peg, 868185.3.5286.peg, BD14_RS02885, 868185.3.5291_15.peg

Subsystem: CoA synthesis